A KEGG organism pathway
Organism: Mandrillus leucophaeus (drill) (Eukaryotes > Animals > Mammals > Primates)
The steps and any description are KEGG's general ones. This genome's genes are matched to them by orthology.

Reaction sequence 1:
Step 1: UDP-N-acetyl-alpha-D-glucosamine => N-Acetyl-D-mannosamine. UDP-N-acetyl-alpha-D-glucosamine + H2O <=> N-Acetyl-D-mannosamine + UDP (R00414, EC 3.2.1.183). Catalysed by bifunctional UDP-N-acetylglucosamine 2-epimerase / N-acetylmannosamine kinase: GNE (105554223).
Step 2: N-Acetyl-D-mannosamine => N-Acetyl-D-mannosamine 6-phosphate. ATP + N-Acetyl-D-mannosamine <=> ADP + N-Acetyl-D-mannosamine 6-phosphate (R02705, EC 2.7.1.60). Catalysed by bifunctional UDP-N-acetylglucosamine 2-epimerase / N-acetylmannosamine kinase: GNE.
Step 3: N-Acetyl-D-mannosamine 6-phosphate => N-Acetylneuraminate 9-phosphate. N-Acetylneuraminate 9-phosphate + Orthophosphate <=> N-Acetyl-D-mannosamine 6-phosphate + Phosphoenolpyruvate + H2O (R04435, EC 2.5.1.56, 2.5.1.57). Catalysed by sialic acid synthase: NANS (105549289).
Step 4: N-Acetylneuraminate 9-phosphate => N-Acetylneuraminate. N-Acetylneuraminate 9-phosphate + H2O <=> N-Acetylneuraminate + Orthophosphate (R01805, EC 3.1.3.29). Catalysed by N-acylneuraminate-9-phosphatase: NANP (105534180).
Step 5: N-Acetylneuraminate <=> CMP-N-acetylneuraminate. CTP + N-Acetylneuraminate <=> Diphosphate + CMP-N-acetylneuraminate (R01117, EC 2.7.7.43). Catalysed by N-acylneuraminate/3-deoxy-D-glycero-D-galacto-nononate cytidylyltransferase: CMAS (105531872).
Step 6: CMP-N-acetylneuraminate <=> CMP-N-glycoloylneuraminate. CMP-N-acetylneuraminate + 2 Ferrocytochrome b5 + Oxygen + 2 H+ <=> CMP-N-glycoloylneuraminate + 2 Ferricytochrome b5 + H2O (R01115, EC 1.14.18.2). Catalysed by CMP-N-acetylneuraminate monooxygenase: 105529357.

Reaction sequence 2:
Step 1: D-Fructose 6-phosphate => D-Glucosamine 6-phosphate. L-Glutamine + D-Fructose 6-phosphate <=> L-Glutamate + D-Glucosamine 6-phosphate (R00768, EC 2.6.1.16). Catalysed by glutamine---fructose-6-phosphate transaminase (isomerizing): GFPT2 (105537273), GFPT1 (105543201).
Step 2: D-Glucosamine 6-phosphate => N-Acetyl-D-glucosamine 6-phosphate. Acetyl-CoA + D-Glucosamine 6-phosphate <=> CoA + N-Acetyl-D-glucosamine 6-phosphate (R02058, EC 2.3.1.4). Catalysed by glucosamine-phosphate N-acetyltransferase: GNPNAT1 (105553599).
Step 3: N-Acetyl-D-glucosamine 6-phosphate <=> N-Acetyl-alpha-D-glucosamine 1-phosphate (R08193, EC 5.4.2.3). Catalysed by phosphoacetylglucosamine mutase: PGM3 (105554641).
Step 4: N-Acetyl-alpha-D-glucosamine 1-phosphate => UDP-N-acetyl-alpha-D-glucosamine. UTP + N-Acetyl-alpha-D-glucosamine 1-phosphate <=> Diphosphate + UDP-N-acetyl-alpha-D-glucosamine (R00416, EC 2.7.7.23). Catalysed by UDP-N-acetylglucosamine/UDP-N-acetylgalactosamine diphosphorylase: UAP1L1 (105543277), UAP1 (105551013).

Reaction sequence 3:
Step 1: alpha-D-Glucose => alpha-D-Glucose 6-phosphate. ATP + alpha-D-Glucose <=> ADP + alpha-D-Glucose 6-phosphate (R01786, EC 2.7.1.1, 2.7.1.2). Catalysed by hexokinase: HK2 (105544742), HK3 (105546723), HKDC1 (105547434), HK1 (105547435); glucokinase: GCK (105541943).
Step 2: alpha-D-Glucose 6-phosphate => D-Glucose 1-phosphate. D-Glucose 1-phosphate <=> alpha-D-Glucose 6-phosphate (R00959, EC 5.4.2.2). Catalysed by phosphoglucomutase: PGM1 (105545890); phosphoglucomutase / phosphopentomutase: PGM2 (105542131).
Step 3: D-Glucose 1-phosphate => UDP-glucose. UTP + D-Glucose 1-phosphate <=> Diphosphate + UDP-glucose (R00289, EC 2.7.7.9). Catalysed by UTP--glucose-1-phosphate uridylyltransferase: UGP2 (105544715).

Reaction sequence 4:
Step 1: D-Mannose => D-Mannose 6-phosphate. ATP + D-Mannose <=> ADP + D-Mannose 6-phosphate (R01326, EC 2.7.1.1). Catalysed by hexokinase: HK2, HK3, HKDC1, HK1.
Step 2: D-Mannose 6-phosphate <=> D-Mannose 1-phosphate (R01818, EC 5.4.2.8). Catalysed by phosphomannomutase: PMM1 (105538820), PMM2 (105542600).
Step 3: D-Mannose 1-phosphate => GDP-mannose. GTP + D-Mannose 1-phosphate <=> Diphosphate + GDP-mannose (R00885, EC 2.7.7.13). Catalysed by mannose-1-phosphate guanylyltransferase: GMPPA (105528072), GMPPB (105540343).

Reaction sequence 5:
Step 1: alpha-D-Galactose => alpha-D-Galactose 1-phosphate. ATP + alpha-D-Galactose <=> ADP + alpha-D-Galactose 1-phosphate (R01092, EC 2.7.1.6). Catalysed by galactokinase: GALK1 (105528656).
Step 2: alpha-D-Galactose 1-phosphate => UDP-alpha-D-galactose. UDP-glucose + alpha-D-Galactose 1-phosphate <=> D-Glucose 1-phosphate + UDP-alpha-D-galactose (R00955, EC 2.7.7.12). Catalysed by UDPglucose--hexose-1-phosphate uridylyltransferase: GALT (105539680).

Reaction sequence 6:
Step 1: GDP-mannose => GDP-4-dehydro-6-deoxy-D-mannose. GDP-mannose <=> GDP-4-dehydro-6-deoxy-D-mannose + H2O (R00888, EC 4.2.1.47). Catalysed by GDPmannose 4,6-dehydratase: GMDS (105542892).
Step 2: GDP-4-dehydro-6-deoxy-D-mannose => GDP-L-fucose. GDP-L-fucose + NADP+ <=> GDP-4-dehydro-6-deoxy-D-mannose + NADPH + H+ (R05692, EC 1.1.1.271). Catalysed by GDP-L-fucose synthase: GFUS (105536300).

Reaction sequence 7:
Step 1: L-Fucose => L-Fucose 1-phosphate. ATP + L-Fucose <=> ADP + L-Fucose 1-phosphate (R03161, EC 2.7.1.52). Catalysed by fucokinase: FCSK (105537219).
Step 2: L-Fucose 1-phosphate => GDP-L-fucose. GTP + L-Fucose 1-phosphate <=> Diphosphate + GDP-L-fucose (R01951, EC 2.7.7.30). Catalysed by fucose-1-phosphate guanylyltransferase: FPGT (105537995).

Reaction sequence 8 (genes listed for only part of it):
Step 1: UDP-glucose => UDP-glucuronate. UDP-glucose + H2O + 2 NAD+ <=> UDP-glucuronate + 2 NADH + 2 H+ (R00286, EC 1.1.1.22). Catalysed by UDPglucose 6-dehydrogenase: UGDH (105542150).
Step 2: UDP-glucuronate => UDP-D-xylose. UDP-glucuronate <=> UDP-D-xylose + CO2 (R01384, EC 4.1.1.35). Catalysed by UDP-glucuronate decarboxylase: UXS1 (105542959).
Step 3: UDP-D-xylose <=> UDP-L-arabinose. Reaction R01473. No gene is listed for this step.

Further reactions:
  dTDP-glucose => dTDP-4-oxo-6-deoxy-D-glucose. dTDP-glucose <=> dTDP-4-oxo-6-deoxy-D-glucose + H2O (R06513, EC 4.2.1.46). Catalysed by dTDP-glucose 4,6-dehydratase: TGDS (105551425).
  D-Fructose 6-phosphate <=> D-Mannose 6-phosphate. D-Mannose 6-phosphate <=> D-Fructose 6-phosphate (R00772, EC 5.3.1.8). Catalysed by mannose-6-phosphate isomerase: MPI (105554097).
  N-Acetyl-alpha-D-galactosamine 1-phosphate => UDP-N-acetyl-D-galactosamine. UTP + N-Acetyl-alpha-D-galactosamine 1-phosphate <=> Diphosphate + UDP-N-acetyl-D-galactosamine (R10183, EC 2.7.7.83). Catalysed by UDP-N-acetylglucosamine/UDP-N-acetylgalactosamine diphosphorylase: UAP1L1, UAP1.
  D-Mannose 6-phosphate => 3-Deoxy-D-glycero-D-galacto-non-2-ulopyranosonate 9-phosphate. Phosphoenolpyruvate + D-Mannose 6-phosphate + H2O <=> 3-Deoxy-D-glycero-D-galacto-non-2-ulopyranosonate 9-phosphate + Orthophosphate (R11439, EC 2.5.1.132). Catalysed by sialic acid synthase: NANS.
  3-Deoxy-D-glycero-D-galacto-non-2-ulopyranosonate => CMP-3-deoxy-D-glycero-D-galacto-non-2-ulopyranosonate. CTP + 3-Deoxy-D-glycero-D-galacto-non-2-ulopyranosonate <=> Diphosphate + CMP-3-deoxy-D-glycero-D-galacto-non-2-ulopyranosonate (R11441, EC 2.7.7.92). Catalysed by N-acylneuraminate/3-deoxy-D-glycero-D-galacto-nononate cytidylyltransferase: CMAS.
  myo-Inositol => D-Glucuronate. myo-Inositol + Oxygen <=> D-Glucuronate + H2O (R01184, EC 1.13.99.1). Catalysed by inositol oxygenase: MIOX (105543599).
  N-Acetyl-D-glucosamine => N-Acetyl-D-glucosamine 6-phosphate. ATP + N-Acetyl-D-glucosamine <=> ADP + N-Acetyl-D-glucosamine 6-phosphate (R01201, EC 2.7.1.59). Catalysed by N-acetylglucosamine kinase: NAGK (105540148).
  UDP-glucose <=> UDP-alpha-D-galactose (R00291, EC 5.1.3.2). Catalysed by UDP-glucose 4-epimerase: GALE (105538094).
  alpha-D-Glucose 6-phosphate <=> D-Fructose 6-phosphate (R13199, EC 5.3.1.9). Catalysed by glucose-6-phosphate isomerase: GPI (105541349).
  D-Fructose => D-Fructose 6-phosphate. ATP + D-Fructose <=> ADP + D-Fructose 6-phosphate (R00760, EC 2.7.1.1). Catalysed by hexokinase: HK2, HK3, HKDC1, HK1.
  D-Glucosamine => D-Glucosamine 6-phosphate. ATP + D-Glucosamine <=> ADP + D-Glucosamine 6-phosphate (R01961, EC 2.7.1.1). Catalysed by hexokinase: HK2, HK3, HKDC1, HK1.
  N-Acetyl-D-galactosamine => N-Acetyl-alpha-D-galactosamine 1-phosphate. N-Acetyl-D-galactosamine + ATP <=> N-Acetyl-alpha-D-galactosamine 1-phosphate + ADP (R08967, EC 2.7.1.157). Catalysed by N-acetylgalactosamine kinase: GALK2 (105529996).

This pathway is Biosynthesis of nucleotide sugars - Mandrillus leucophaeus (drill).
KEGG pathway mleu01250
Class: Pathway map

Modules complete in this genome:
  UDP-Glc biosynthesis, Glc => UDP-Glc (M00549)
  UDP-Gal biosynthesis, Gal => UDP-Gal (M00554)
  UDP-GlcNAc biosynthesis, eukaryotes, Fru-6P => UDP-GlcNAc (M00892)
  CMP-Neu5Ac/Neu5Gc biosynthesis, animals, UDP-GlcNAc => CMP-Neu5Ac => CMP-Neu5Gc (M00955)
  GDP-L-Fuc biosynthesis, GDP-Man => GDP-L-Fuc (M01016)
  UDP-GlcNAc biosynthesis, GlcNAc => UDP-GlcNAc (M01003)
  GDP-Man biosynthesis, Man => GDP-Man (M01015)
  GDP-L-Fuc biosynthesis, L-Fuc => GDP-L-Fuc (M01001)
  GDP-Man biosynthesis, Fru-6P => GDP-Man (M01000)
